Pathway: Biosynthesis of cofactors - Microbacterium sp. BDGP8
KEGG pathway mibd01240
Organism: Microbacterium sp. BDGP8 (Prokaryotes > Bacteria > Actinomycetota > Microbacterium)
Derived from the reference map by orthology, which does not show that the pathway is active here.
Only part of this genome's gene assignments is listed here.
Class: Pathway map

Adenine ribonucleotide biosynthesis, IMP => ADP,ATP (module M00049, complete in this genome)
1. IMP => N6-(1,2-Dicarboxyethyl)-AMP. Reaction R01135.
2. N6-(1,2-Dicarboxyethyl)-AMP => AMP. N6-(1,2-Dicarboxyethyl)-AMP <=> Fumarate + AMP (R01083, EC 4.3.2.2). Catalysed by adenylosuccinate lyase: purB (P6897_15480).
3. AMP => ADP. Reaction R00127 or R00333.
4. ADP => ATP. ATP + NDP <=> ADP + Nucleoside triphosphate (R00331, EC 2.7.4.6). Catalysed by nucleoside-diphosphate kinase: ndk (P6897_08170).

Lipoic acid biosynthesis, plants and bacteria, octanoyl-ACP => dihydrolipoyl-E2/H (module M00881, complete in this genome)
1. Octanoyl-[acp] => [Lipoyl-carrier protein E2]-N6-octanoyl-L-lysine. Reaction R12427.
2. [Lipoyl-carrier protein E2]-N6-octanoyl-L-lysine => Enzyme N6-(dihydrolipoyl)lysine. [Lipoyl-carrier protein E2]-N6-octanoyl-L-lysine + [Fe-S] cluster scaffold protein carrying a [4Fe-4S]2+ cluster + 2 S-Adenosyl-L-methionine + 2 Reduced [2Fe-2S] ferredoxin + 8 H+ <=> Enzyme N6-(dihydrolipoyl)lysine + [Fe-S] cluster scaffold protein + 2 Hydrogen sulfide + 4 Fe2+ + 2 L-Methionine + 2 5'-Deoxyadenosine + 2 Oxidized [2Fe-2S] ferredoxin (R12423, EC 2.8.1.8). Catalysed by lipoyl synthase: lipA (P6897_07635).
3. From the substrate of step 1: Octanoyl-[acp] => [Glycine cleavage system H]-N6-octanoyl-L-lysine. Reaction R12428.
4. [Glycine cleavage system H]-N6-octanoyl-L-lysine => Dihydrolipoylprotein. [Glycine cleavage system H]-N6-octanoyl-L-lysine + [Fe-S] cluster scaffold protein carrying a [4Fe-4S]2+ cluster + 2 S-Adenosyl-L-methionine + 2 Reduced [2Fe-2S] ferredoxin + 8 H+ <=> Dihydrolipoylprotein + [Fe-S] cluster scaffold protein + 2 Hydrogen sulfide + 4 Fe2+ + 2 L-Methionine + 2 5'-Deoxyadenosine + 2 Oxidized [2Fe-2S] ferredoxin (R12424, EC 2.8.1.8). Catalysed by lipoyl synthase: lipA.

Siroheme biosynthesis, glutamyl-tRNA => siroheme (module M00846, partly present)
1. L-Glutamyl-tRNA(Glu) => (S)-4-Amino-5-oxopentanoate. Reaction R04109.
2. (S)-4-Amino-5-oxopentanoate => 5-Aminolevulinate. Reaction R02272.
3. 5-Aminolevulinate => Porphobilinogen. 2 5-Aminolevulinate <=> Porphobilinogen + 2 H2O (R00036, EC 4.2.1.24). Catalysed by porphobilinogen synthase: hemB (P6897_09500).
4. Porphobilinogen => Hydroxymethylbilane. 4 Porphobilinogen + H2O <=> Hydroxymethylbilane + 4 Ammonia (R00084, EC 2.5.1.61). Catalysed by hydroxymethylbilane synthase: hemC (P6897_09510).
5. Hydroxymethylbilane => Uroporphyrinogen III. Reaction R03165.
6. Uroporphyrinogen III => Precorrin 2. 2 S-Adenosyl-L-methionine + Uroporphyrinogen III <=> 2 S-Adenosyl-L-homocysteine + Precorrin 2 (R03194, EC 2.1.1.107). Catalysed by uroporphyrin-III C-methyltransferase / precorrin-2 dehydrogenase / sirohydrochlorin ferrochelatase: cobA (P6897_01845).
7. Precorrin 2 => Sirohydrochlorin. Precorrin 2 + NAD+ <=> Sirohydrochlorin + NADH + H+ (R03947, EC 1.3.1.76). Catalysed by uroporphyrin-III C-methyltransferase / precorrin-2 dehydrogenase / sirohydrochlorin ferrochelatase: cobA.
8. Sirohydrochlorin => Siroheme. Siroheme + 2 H+ <=> Fe2+ + Sirohydrochlorin (R02864, EC 4.99.1.4). Catalysed by uroporphyrin-III C-methyltransferase / precorrin-2 dehydrogenase / sirohydrochlorin ferrochelatase: cobA.

Pyrimidine ribonucleotide biosynthesis, UMP => UDP/UTP,CDP/CTP (module M00052, partly present)
1. UMP <=> UDP. ATP + UMP <=> ADP + UDP (R00158, EC 2.7.4.22). Catalysed by uridylate kinase: pyrH (P6897_07750).
2. UDP <=> UTP. ATP + UDP <=> ADP + UTP (R00156, EC 2.7.4.6). Catalysed by nucleoside-diphosphate kinase: ndk.
3. UTP => CTP. Reaction R00571 or R00573.
4. CTP <=> CDP. ATP + CDP <=> ADP + CTP (R00570, EC 2.7.4.6). Catalysed by nucleoside-diphosphate kinase: ndk.

Further reactions
- Isochorismate => 2-Succinyl-5-enolpyruvyl-6-hydroxy-3-cyclohexene-1-carboxylate. Isochorismate + 2-Oxoglutarate <=> 2-Succinyl-5-enolpyruvyl-6-hydroxy-3-cyclohexene-1-carboxylate + CO2 (R08165, EC 2.2.1.9). Catalysed by 2-succinyl-5-enolpyruvyl-6-hydroxy-3-cyclohexene-1-carboxylate synthase: menD (P6897_03845).
- 2-Succinylbenzoyl-CoA => 1,4-Dihydroxy-2-naphthoyl-CoA. 2-Succinylbenzoyl-CoA <=> 1,4-Dihydroxy-2-naphthoyl-CoA + H2O (R07263, EC 4.1.3.36). Catalysed by naphthoate synthase: P6897_03820.
- L-Glutamate => L-Glutamyl-tRNA(Glu). tRNA(Glu) + L-Glutamate + ATP <=> L-Glutamyl-tRNA(Glu) + Diphosphate + AMP (R05578, EC 6.1.1.17). Catalysed by glutamyl-tRNA synthetase: gltX (P6897_07430).
- Uroporphyrinogen III => Coproporphyrinogen III. Uroporphyrinogen III <=> Coproporphyrinogen III + 4 CO2 (R03197, EC 4.1.1.37). Catalysed by uroporphyrinogen decarboxylase: hemE (P6897_09530).
- GTP => 2,5-Diamino-6-(5-phospho-D-ribosylamino)pyrimidin-4(3H)-one. GTP + 4 H2O <=> Formate + 2,5-Diamino-6-(5-phospho-D-ribosylamino)pyrimidin-4(3H)-one + 2 Orthophosphate (R00425, EC 3.5.4.25). Catalysed by 3,4-dihydroxy 2-butanone 4-phosphate synthase / GTP cyclohydrolase II: ribB (P6897_10065), ribA (P6897_12745).
- 2,5-Diamino-6-(5-phospho-D-ribosylamino)pyrimidin-4(3H)-one => 5-Amino-6-(5'-phosphoribosylamino)uracil. 2,5-Diamino-6-(5-phospho-D-ribosylamino)pyrimidin-4(3H)-one + H2O <=> 5-Amino-6-(5'-phosphoribosylamino)uracil + Ammonia (R03459, EC 3.5.4.26). Catalysed by diaminohydroxyphosphoribosylaminopyrimidine deaminase / 5-amino-6-(5-phosphoribosylamino)uracil reductase: ribD (P6897_12735).
- 5-Amino-6-(5'-phosphoribosylamino)uracil => 5-Amino-6-(5'-phospho-D-ribitylamino)uracil. 5-Amino-6-(5'-phospho-D-ribitylamino)uracil + NADP+ <=> 5-Amino-6-(5'-phosphoribosylamino)uracil + NADPH + H+ (R03458, EC 1.1.1.193). Catalysed by diaminohydroxyphosphoribosylaminopyrimidine deaminase / 5-amino-6-(5-phosphoribosylamino)uracil reductase: ribD.
- D-Ribulose 5-phosphate => L-3,4-Dihydroxybutan-2-one 4-phosphate. D-Ribulose 5-phosphate <=> L-3,4-Dihydroxybutan-2-one 4-phosphate + Formate (R07281, EC 4.1.99.12). Catalysed by 3,4-dihydroxy 2-butanone 4-phosphate synthase / GTP cyclohydrolase II: ribB, ribA.
- 5-Amino-6-(1-D-ribitylamino)uracil + L-3,4-Dihydroxybutan-2-one 4-phosphate => 6,7-Dimethyl-8-(D-ribityl)lumazine. 5-Amino-6-(1-D-ribitylamino)uracil + L-3,4-Dihydroxybutan-2-one 4-phosphate <=> 6,7-Dimethyl-8-(D-ribityl)lumazine + 2 H2O + Orthophosphate (R04457, EC 2.5.1.78). Catalysed by 6,7-dimethyl-8-ribityllumazine synthase: ribH (P6897_12750).
- 4-Amino-2-methyl-5-(phosphooxymethyl)pyrimidine => 4-Amino-5-hydroxymethyl-2-methylpyrimidine diphosphate. ATP + 4-Amino-2-methyl-5-(phosphooxymethyl)pyrimidine <=> ADP + 4-Amino-5-hydroxymethyl-2-methylpyrimidine diphosphate (R04509, EC 2.7.4.7). Catalysed by hydroxymethylpyrimidine kinase / phosphomethylpyrimidine kinase / thiamine-phosphate diphosphorylase: thiD (P6897_02520).
- 4-Amino-5-hydroxymethyl-2-methylpyrimidine diphosphate + 2-(2-Carboxy-4-methylthiazol-5-yl)ethyl phosphate => Thiamin monophosphate. 4-Amino-5-hydroxymethyl-2-methylpyrimidine diphosphate + 2-(2-Carboxy-4-methylthiazol-5-yl)ethyl phosphate <=> Thiamin monophosphate + Diphosphate + CO2 (R10712, EC 2.5.1.3). Catalysed by hydroxymethylpyrimidine kinase / phosphomethylpyrimidine kinase / thiamine-phosphate diphosphorylase: thiD.
- Thiamin monophosphate => Thiamin diphosphate. ATP + Thiamin monophosphate <=> ADP + Thiamin diphosphate (R00617, EC 2.7.4.16). Catalysed by thiamine-monophosphate kinase: thiL (P6897_07560).
- Nicotinate D-ribonucleotide => Deamino-NAD+. ATP + Nicotinate D-ribonucleotide <=> Diphosphate + Deamino-NAD+ (R03005, EC 2.7.7.18). Catalysed by nicotinate-nucleotide adenylyltransferase: nadD (P6897_08220).
- 7,8-Dihydroneopterin => 6-(Hydroxymethyl)-7,8-dihydropterin. 7,8-Dihydroneopterin <=> Glycolaldehyde + 6-(Hydroxymethyl)-7,8-dihydropterin (R03504, EC 4.1.2.25). Catalysed by 7,8-dihydroneopterin aldolase/epimerase/oxygenase: folB (P6897_01750).
- 6-(Hydroxymethyl)-7,8-dihydropterin => Dihydropteroate. 6-(Hydroxymethyl)-7,8-dihydropterin + 4-Aminobenzoate <=> Dihydropteroate + H2O (R03066, EC 2.5.1.15). Catalysed by dihydropteroate synthase: folP (P6897_01745).
- 6-Hydroxymethyl-7,8-dihydropterin diphosphate => Dihydropteroate. 6-Hydroxymethyl-7,8-dihydropterin diphosphate + 4-Aminobenzoate <=> Diphosphate + Dihydropteroate (R03067, EC 2.5.1.15). Catalysed by dihydropteroate synthase: folP.
- D-Glucose 1-phosphate => UDP-glucose. UTP + D-Glucose 1-phosphate <=> Diphosphate + UDP-glucose (R00289, EC 2.7.7.9). Catalysed by UTP--glucose-1-phosphate uridylyltransferase: galU (P6897_09935).
- 2-Oxo-3-hydroxy-4-phosphobutanoate <=> O-Phospho-4-hydroxy-L-threonine. O-Phospho-4-hydroxy-L-threonine + 2-Oxoglutarate <=> 2-Oxo-3-hydroxy-4-phosphobutanoate + L-Glutamate (R05085, EC 2.6.1.52). Catalysed by phosphoserine aminotransferase: serC (P6897_10365).
- Pantetheine 4'-phosphate => Dephospho-CoA. ATP + Pantetheine 4'-phosphate <=> Diphosphate + Dephospho-CoA (R03035, EC 2.7.7.3). Catalysed by pantetheine-phosphate adenylyltransferase: coaD (P6897_07580).
- L-Glutamine => Carbamoyl phosphate. 2 ATP + L-Glutamine + HCO3- + H2O <=> 2 ADP + Orthophosphate + L-Glutamate + Carbamoyl phosphate (R00575, EC 6.3.5.5). Catalysed by carbamoyl-phosphate synthase large subunit: carB (P6897_08705); carbamoyl-phosphate synthase small subunit: carA (P6897_08710).
- Orotate + 5-Phospho-alpha-D-ribose 1-diphosphate => Orotidine 5'-phosphate. Orotidine 5'-phosphate + Diphosphate <=> Orotate + 5-Phospho-alpha-D-ribose 1-diphosphate (R01870, EC 2.4.2.10). Catalysed by orotate phosphoribosyltransferase: pyrE (P6897_02150).
- Orotidine 5'-phosphate => UMP. Orotidine 5'-phosphate <=> UMP + CO2 (R00965, EC 4.1.1.23). Catalysed by orotidine-5'-phosphate decarboxylase: pyrF (P6897_08700).
- Iminoaspartate => Quinolinate. Quinolinate + 2 H2O + Orthophosphate <=> Iminoaspartate + Glycerone phosphate (R04292, EC 2.5.1.72). Catalysed by quinolinate synthase: nadA (P6897_09035).
- Pantothenate => D-4'-Phosphopantothenate. ATP + Pantothenate <=> ADP + D-4'-Phosphopantothenate (R03018, EC 2.7.1.33). Catalysed by type I pantothenate kinase: coaA (P6897_13535).
- GTP => (8S)-3',8-Cyclo-7,8-dihydroguanosine 5'-triphosphate. GTP + S-Adenosyl-L-methionine + Reduced acceptor <=> (8S)-3',8-Cyclo-7,8-dihydroguanosine 5'-triphosphate + 5'-Deoxyadenosine + L-Methionine + Acceptor (R09394, EC 4.1.99.22). Catalysed by GTP 3',8-cyclase: moaA (P6897_04420), moaA (P6897_05530).
- (8S)-3',8-Cyclo-7,8-dihydroguanosine 5'-triphosphate => Precursor Z. (8S)-3',8-Cyclo-7,8-dihydroguanosine 5'-triphosphate + H2O <=> Precursor Z + Diphosphate (R11372, EC 4.6.1.17). Catalysed by cyclic pyranopterin monophosphate synthase: moaC (P6897_04360).
- D-Ribose 5-phosphate + D-Glyceraldehyde 3-phosphate + L-Glutamine => Pyridoxal phosphate. D-Ribose 5-phosphate + D-Glyceraldehyde 3-phosphate + L-Glutamine <=> Pyridoxal phosphate + L-Glutamate + 3 H2O + Orthophosphate (R10089, EC 4.3.3.6). Catalysed by pyridoxal 5'-phosphate synthase pdxS subunit: pdxS (P6897_06875); pyridoxal 5'-phosphate synthase pdxT subunit: pdxT (P6897_06880).
- 4-Methyl-5-(2-phosphooxyethyl)thiazole + 4-Amino-5-hydroxymethyl-2-methylpyrimidine diphosphate => Thiamin monophosphate. 4-Amino-5-hydroxymethyl-2-methylpyrimidine diphosphate + 4-Methyl-5-(2-phosphooxyethyl)thiazole <=> Diphosphate + Thiamin monophosphate (R03223, EC 2.5.1.3). Catalysed by hydroxymethylpyrimidine kinase / phosphomethylpyrimidine kinase / thiamine-phosphate diphosphorylase: thiD.
- 4-Amino-5-hydroxymethyl-2-methylpyrimidine => 4-Amino-2-methyl-5-(phosphooxymethyl)pyrimidine. ATP + 4-Amino-5-hydroxymethyl-2-methylpyrimidine <=> ADP + 4-Amino-2-methyl-5-(phosphooxymethyl)pyrimidine (R03471, EC 2.7.1.49). Catalysed by hydroxymethylpyrimidine kinase / phosphomethylpyrimidine kinase / thiamine-phosphate diphosphorylase: thiD.
- Enzyme N6-(dihydrolipoyl)lysine <=> Enzyme N6-(lipoyl)lysine. Enzyme N6-(dihydrolipoyl)lysine + NAD+ <=> Enzyme N6-(lipoyl)lysine + NADH + H+ (R07618, EC 1.8.1.4). Catalysed by dihydrolipoyl dehydrogenase: lpdA (P6897_05900), lpdA (P6897_06660).
- Pyridoxal <=> Pyridoxal phosphate. ATP + Pyridoxal <=> ADP + Pyridoxal phosphate (R00174, EC 2.7.1.35). Catalysed by pyridoxine kinase: pdxY (P6897_06865).
- L-Methionine => S-Adenosyl-L-methionine. Orthophosphate + Diphosphate + S-Adenosyl-L-methionine <=> ATP + L-Methionine + H2O (R00177, EC 2.5.1.6). Catalysed by S-adenosylmethionine synthetase: metK (P6897_08685).
- Pyridoxine <=> Pyridoxine phosphate. ATP + Pyridoxine <=> ADP + Pyridoxine phosphate (R01909, EC 2.7.1.35). Catalysed by pyridoxine kinase: pdxY.

Other genes on the map
- folK (P6897_01755): 2-amino-4-hydroxy-6-hydroxymethyldihydropteridine diphosphokinase [K00950; EC 2.7.6.3]

Modules complete in this genome
- Adenine ribonucleotide biosynthesis, IMP => ADP,ATP (M00049)
- Coenzyme A biosynthesis, pantothenate => CoA (M00120)
- Lipoic acid biosynthesis, plants and bacteria, octanoyl-ACP => dihydrolipoyl-E2/H (M00881)
- Pyridoxal phosphate biosynthesis, R5P + glyceraldehyde-3P + glutamine => pyridoxal-P (M00916)
